A KEGG organism pathway
Organism: Citrobacter freundii complex sp. CFNIH3 (Prokaryotes > Bacteria > Enterobacteria > Citrobacter)
Genes are placed on KEGG's reference pathway by orthology. The organism may not use every step.

## Reaction sequence 1
(1) Pyruvate + Thiamin diphosphate => 2-(alpha-Hydroxyethyl)thiamine diphosphate. Pyruvate + Thiamin diphosphate <=> 2-(alpha-Hydroxyethyl)thiamine diphosphate + CO2 (R00014, EC 1.2.4.1). Catalysed by pyruvate dehydrogenase E1 component: aceE (C2U38_03920).
(2) 2-(alpha-Hydroxyethyl)thiamine diphosphate + Enzyme N6-(lipoyl)lysine <=> [Dihydrolipoyllysine-residue acetyltransferase] S-acetyldihydrolipoyllysine + Thiamin diphosphate (R03270, EC 1.2.4.1). Catalysed by pyruvate dehydrogenase E1 component: aceE.
(3) [Dihydrolipoyllysine-residue acetyltransferase] S-acetyldihydrolipoyllysine <=> Acetyl-CoA + Enzyme N6-(dihydrolipoyl)lysine. Acetyl-CoA + Enzyme N6-(dihydrolipoyl)lysine <=> CoA + [Dihydrolipoyllysine-residue acetyltransferase] S-acetyldihydrolipoyllysine (R02569, EC 2.3.1.12). Catalysed by pyruvate dehydrogenase E2 component (dihydrolipoyllysine-residue acetyltransferase): aceF (C2U38_03925).
Alternative to steps 1-3: Pyruvate => Acetyl-CoA. Pyruvate + CoA + NAD+ <=> Acetyl-CoA + CO2 + NADH + H+ (R00209, EC 1.2.1.104). Catalysed by pyruvate dehydrogenase E1 component: aceE; dihydrolipoyl dehydrogenase: lpdA (C2U38_03930); pyruvate dehydrogenase E2 component (dihydrolipoyllysine-residue acetyltransferase): aceF. Alternatively: 2 Reduced ferredoxin + Acetyl-CoA + CO2 + 2 H+ <=> 2 Oxidized ferredoxin + Pyruvate + CoA (R01196, EC 1.2.7.1). Catalysed by pyruvate-ferredoxin/flavodoxin oxidoreductase: nifJ (C2U38_11525). Alternatively: Pyruvate + CoA + Oxidized flavodoxin <=> Acetyl-CoA + CO2 + Reduced flavodoxin (R10866, EC 1.2.8.1). Catalysed by pyruvate-ferredoxin/flavodoxin oxidoreductase: nifJ.
(4) Enzyme N6-(dihydrolipoyl)lysine <=> Enzyme N6-(lipoyl)lysine. Enzyme N6-(dihydrolipoyl)lysine + NAD+ <=> Enzyme N6-(lipoyl)lysine + NADH + H+ (R07618, EC 1.8.1.4). Catalysed by dihydrolipoyl dehydrogenase: lpdA.

## Reaction sequence 2
(1) Acetyl-CoA <=> Acetyl phosphate. Acetyl-CoA + Orthophosphate <=> CoA + Acetyl phosphate (R00230, EC 2.3.1.8). Catalysed by phosphotransacetylase: pta (C2U38_18025); phosphate acetyltransferase: C2U38_16980.
(2) Acetyl phosphate <=> Acetate. ATP + Acetate <=> ADP + Acetyl phosphate (R00315, EC 2.7.2.1). Catalysed by acetate kinase: C2U38_16975.

## Reaction sequence 3
(1) Phosphoenolpyruvate + CO2 => Oxaloacetate. Orthophosphate + Oxaloacetate <=> H2O + Phosphoenolpyruvate + CO2 (R00345, EC 4.1.1.31). Catalysed by phosphoenolpyruvate carboxylase: C2U38_24690.
(2) Oxaloacetate <=> (S)-Malate. (S)-Malate + NAD+ <=> Oxaloacetate + NADH + H+ (R00342, EC 1.1.1.37). Catalysed by malate dehydrogenase: C2U38_23090.

## Further reactions
(S)-Malate <=> Pyruvate + CO2. (S)-Malate + NADP+ <=> Pyruvate + CO2 + NADPH + H+ (R00216, EC 1.1.1.40). Catalysed by malate dehydrogenase (oxaloacetate-decarboxylating)(NADP+): C2U38_18050.
Pyruvate <=> Phosphoenolpyruvate. ATP + Pyruvate + H2O <=> AMP + Phosphoenolpyruvate + Orthophosphate (R00199, EC 2.7.9.2). Catalysed by pyruvate, water dikinase: C2U38_13345.
Phosphoenolpyruvate => Pyruvate. ATP + Pyruvate <=> ADP + Phosphoenolpyruvate (R00200, EC 2.7.1.40). Catalysed by pyruvate kinase: C2U38_13185, pyk (C2U38_14410).
Acetyl phosphate => Acetate. Acetyl phosphate + H2O <=> Acetate + Orthophosphate (R00317, EC 3.6.1.7). Catalysed by acylphosphatase: C2U38_08925.
Acetyl-CoA + Formate <=> Pyruvate. Acetyl-CoA + Formate <=> CoA + Pyruvate (R00212, EC 2.3.1.54). Catalysed by formate C-acetyltransferase: pflB (C2U38_08620), pflB (C2U38_22490).
Acetate <=> Acetyl adenylate. ATP + Acetate <=> Diphosphate + Acetyl adenylate (R00316, EC 6.2.1.1). Catalysed by acetyl-CoA synthetase: acs (C2U38_23765).
Acetyl adenylate <=> Acetyl-CoA. Acetyl adenylate + CoA <=> AMP + Acetyl-CoA (R00236, EC 6.2.1.1). Catalysed by acetyl-CoA synthetase: acs.
Acetyl-CoA => Acetoacetyl-CoA. 2 Acetyl-CoA <=> CoA + Acetoacetyl-CoA (R00238, EC 2.3.1.9). Catalysed by acetyl-CoA C-acetyltransferase: C2U38_12095, C2U38_16675, C2U38_20465.
Acetyl-CoA => (S)-Malate. (S)-Malate + CoA <=> Acetyl-CoA + H2O + Glyoxylate (R00472, EC 2.3.3.9). Catalysed by malate synthase: C2U38_24370.
(S)-Malate <=> Pyruvate. (S)-Malate + NAD+ <=> Pyruvate + CO2 + NADH + H+ (R00214, EC 1.1.1.38). Catalysed by malate dehydrogenase (oxaloacetate-decarboxylating): C2U38_12065.
Pyruvate => Acetate. Pyruvate + Ubiquinone + H2O <=> Acetate + Ubiquinol + CO2 (R03145, EC 1.2.5.1). Catalysed by pyruvate dehydrogenase (quinone): C2U38_15945.
Acetyl-CoA => Malonyl-CoA. ATP + Acetyl-CoA + HCO3- <=> ADP + Orthophosphate + Malonyl-CoA (R00742, EC 6.4.1.2). Catalysed by acetyl-CoA carboxylase, biotin carboxylase subunit: accC (C2U38_23205); acetyl-CoA carboxylase carboxyl transferase subunit alpha: C2U38_04255; acetyl-CoA carboxylase carboxyl transferase subunit beta: C2U38_17080; acetyl-CoA carboxylase biotin carboxyl carrier protein: C2U38_23200.
Acetyl-CoA => alpha-Isopropylmalate. alpha-Isopropylmalate + CoA <=> Acetyl-CoA + 3-Methyl-2-oxobutanoic acid + H2O (R01213, EC 2.3.3.13). Catalysed by 2-isopropylmalate synthase: C2U38_03720.
Pyruvate <=> (R)-Lactate. (R)-Lactate + Quinone <=> Pyruvate + Hydroquinone (R11591, EC 1.1.5.12). Catalysed by D-lactate dehydrogenase (quinone): C2U38_16140.
(R)-Lactate <=> Pyruvate. (R)-Lactate + NAD+ <=> Pyruvate + NADH + H+ (R00704, EC 1.1.1.28). Catalysed by D-lactate dehydrogenase (quinone): C2U38_16140; D-lactate dehydrogenase: C2U38_11545.
Oxaloacetate <=> Phosphoenolpyruvate. ATP + Oxaloacetate <=> ADP + Phosphoenolpyruvate + CO2 (R00341, EC 4.1.1.49). Catalysed by phosphoenolpyruvate carboxykinase (ATP): pckA (C2U38_00940).
Phosphoenolpyruvate => Pyruvate. Nucleoside triphosphate + Pyruvate <=> NDP + Phosphoenolpyruvate (R02320, EC 2.7.1.40). Catalysed by pyruvate kinase: C2U38_13185, pyk.
(S)-Malate <=> Fumarate. (S)-Malate <=> Fumarate + H2O (R01082, EC 4.2.1.2). Catalysed by fumarate hydratase D: C2U38_13135; fumarate hydratase, class I: C2U38_07675, C2U38_12590, C2U38_23465; fumarate hydratase, class II: fumC (C2U38_12585); fumarate hydratase E: C2U38_20855.
Fumarate => Succinate. Quinone + Succinate <=> Hydroquinone + Fumarate (R02164, EC 1.3.5.1). Catalysed by succinate dehydrogenase flavoprotein subunit: C2U38_01830; succinate dehydrogenase iron-sulfur subunit: C2U38_01825; succinate dehydrogenase subunit C: C2U38_01820; succinate dehydrogenase subunit D: C2U38_01815.
(S)-Malate <=> Oxaloacetate. (S)-Malate + FAD <=> Oxaloacetate + FADH2 (R01257, EC 1.1.5.4). Catalysed by malate dehydrogenase (quinone): mqo (C2U38_16590).
(S)-Lactate => Pyruvate. (S)-Lactate + 2 Ferricytochrome c <=> Pyruvate + 2 Ferrocytochrome c + 2 H+ (R00196, EC 1.1.2.3). Catalysed by L-lactate dehydrogenase (cytochrome): lldD (C2U38_26595).
Ethanol <=> Acetaldehyde. Ethanol + NADP+ <=> Acetaldehyde + NADPH + H+ (R00746, EC 1.1.1.2). Catalysed by alcohol/geraniol dehydrogenase (NADP+): C2U38_02575.
Acetaldehyde <=> Acetyl-CoA. Acetaldehyde + CoA + NAD+ <=> Acetyl-CoA + NADH + H+ (R00228, EC 1.2.1.10). Catalysed by aldehyde dehydrogenase: C2U38_18010; acetaldehyde dehydrogenase / alcohol dehydrogenase: C2U38_10995; acetaldehyde dehydrogenase: C2U38_05265.
Acetaldehyde <=> Acetate. Acetaldehyde + NADP+ + H2O <=> Acetate + NADPH + H+ (R00711, EC 1.2.1.-). Catalysed by aldehyde dehydrogenase: C2U38_26670.
Ethanol <=> Acetaldehyde. Ethanol + NAD+ <=> Acetaldehyde + NADH + H+ (R00754, EC 1.1.1.1). Catalysed by S-(hydroxymethyl)glutathione dehydrogenase / alcohol dehydrogenase: C2U38_11665; alcohol dehydrogenase: C2U38_18000; acetaldehyde dehydrogenase / alcohol dehydrogenase: C2U38_10995; alcohol dehydrogenase: fucO (C2U38_25025), C2U38_26665.
(R)-S-Lactoylglutathione => (R)-Lactate. (R)-S-Lactoylglutathione + H2O <=> Glutathione + (R)-Lactate (R01736, EC 3.1.2.6). Catalysed by hydroxyacylglutathione hydrolase: C2U38_04400, C2U38_08745.
(R)-Lactaldehyde <=> Methylglyoxal. (R)-Lactaldehyde + NAD+ <=> Methylglyoxal + NADH + H+ (R02527, EC 1.1.1.79). Catalysed by glyoxylate/hydroxypyruvate reductase: C2U38_09185.
Methylglyoxal => Pyruvate. Methylglyoxal + NAD+ + H2O <=> Pyruvate + NADH + H+ (R00203, EC 1.2.1.22). Catalysed by lactaldehyde dehydrogenase / glycolaldehyde dehydrogenase: C2U38_11620.
(S)-Lactaldehyde => (S)-Lactate. (S)-Lactaldehyde + NAD+ + H2O <=> (S)-Lactate + NADH + H+ (R01446, EC 1.2.1.22). Catalysed by lactaldehyde dehydrogenase / glycolaldehyde dehydrogenase: C2U38_11620.
(R)-S-Lactoylglutathione <=> Methylglyoxal. (R)-S-Lactoylglutathione <=> Glutathione + Methylglyoxal (R02530, EC 4.4.1.5). Catalysed by lactoylglutathione lyase: C2U38_11430, C2U38_12770.

## Other genes on the map
C2U38_00100: glyoxylate/hydroxypyruvate reductase GhrB [K00090; EC 1.1.1.79, 1.1.1.81, 1.1.1.215]
C2U38_10365: isomerase/hydrolase [K29029; EC 5.3.2.2]

Name of this pathway: Pyruvate metabolism - Citrobacter freundii complex sp. CFNIH3
KEGG pathway cfq00620
Class: Metabolism > Carbohydrate metabolism

## Modules complete in this genome
Phosphate acetyltransferase-acetate kinase pathway, acetyl-CoA => acetate (M00579)
CAM (Crassulacean acid metabolism), dark (M00168)
Pyruvate oxidation, pyruvate => acetyl-CoA (M00307)
